Cardiolipin Biosynthesis CL(i-12:0/13:0/a-21:0/a-25:0) (SMP0228130)

Organism: Homo sapiens
Category: Metabolite Pathway / Metabolic

Description
Cardiolipin (CL) is an important component of the inner mitochondrial membrane where it constitutes about 20% of the total lipid composition. It is essential for the optimal function of numerous enzymes that are involved in mitochondrial energy metabolism (Wikipedia). Cardiolipin biosynthesis occurs mainly in the mitochondria, but there also exists an alternative synthesis route for CDP-diacylglycerol that takes place in the endoplasmic reticulum. This second route may supplement this pathway. All membrane-localized enzymes are coloured dark green in the image. First, dihydroxyacetone phosphate (or glycerone phosphate) from glycolysis is used by the cytosolic enzyme glycerol-3-phosphate dehydrogenase [NAD(+)] to synthesize sn-glycerol 3-phosphate. Second, the mitochondrial outer membrane enzyme glycerol-3-phosphate acyltransferase esterifies an acyl-group to the sn-1 position of sn-glycerol 3-phosphate to form 1-acyl-sn-glycerol 3-phosphate (lysophosphatidic acid or LPA). Third, the enzyme 1-acyl-sn-glycerol-3-phosphate acyltransferase converts LPA into phosphatidic acid (PA or 1,2-diacyl-sn-glycerol 3-phosphate) by esterifying an acyl-group to the sn-2 position of the glycerol backbone. PA is then transferred to the inner mitochondrial membrane to continue cardiolipin synthesis. Fourth, magnesium-dependent phosphatidate cytidylyltransferase catalyzes the conversion of PA into CDP-diacylglycerol. Fifth, CDP-diacylglycerol--glycerol-3-phosphate 3-phosphatidyltransferase synthesizes phosphatidylglycerophosphate (PGP). Sixth, phosphatidylglycerophosphatase and protein-tyrosine phosphatase dephosphorylates PGP to form phosphatidylglycerol (PG). Last, cardiolipin synthase catalyzes the synthesis of cardiolipin by transferring a phosphatidyl group from a second CDP-diacylglycerol to PG. It requires a divalent metal cation cofactor.

Reactions among these elements
1. Dihydroxyacetone phosphate + NADH => Glycerol 3-phosphate + NAD; enzyme: Glycerol-3-phosphate dehydrogenase [NAD(+)], cytoplasmic (GPD1)
2. Isododecanoyl-CoA + Glycerol 3-phosphate => Coenzyme A + LysoPA(i-12:0/0:0); enzyme: Glycerol-3-phosphate acyltransferase (GPAM)

Proteins
Glycerol-3-phosphate dehydrogenase [NAD(+)], cytoplasmic (GPD1, P21695); 1-Acyl-sn-glycerol-3-phosphate acyltransferase epsilon (AGPAT5, Q9NUQ2); Phosphatidate cytidylyltransferase 2 (CDS2, O95674); CDP-diacylglycerol--glycerol-3-phosphate 3-phosphatidyltransferase, mitochondrial (PGS1, Q32NB8); Phosphatidylglycerophosphatase and protein-tyrosine phosphatase 1 (PTPMT1, Q8WUK0); Cardiolipin synthase (CRLS1, Q9UJA2); Glycerol-3-phosphate acyltransferase

Genes in the diagram
GPAM

Metabolites
CDP-DG(a-21:0/a-25:0); Coenzyme A; Cytidine monophosphate; Cytidine triphosphate; Dihydroxyacetone phosphate; Glycerol 3-phosphate; Hydrogen Ion; Isododecanoyl-CoA; LysoPA(i-12:0/0:0); NAD; NADH; PG(16:0/16:0); Phosphate; Pyrophosphate; Tridecanoyl-CoA; Water

References
PMID 16678169, PMID 21173190, PMID 22409430, PMID 18238778, PMID 16460752, PMID 24549054, PMID 7772607, PMID 14702039, PMID 17974005